Cysteine Metabolism in an organism or community that the file does not name
Subsystem of iMsOB3b (ensakz/gem_methylosinus_trichosporium), a genome-scale metabolic model of an organism or community that the file does not name. It holds 5 reactions and 6 genes.
The model file names no subsystems; reactions are grouped by the subsystem or pathway that their identifiers have in BiGG, VMH, KEGG or MetaCyc, so a group may be only a fragment of its pathway.

- adenosine 5 phosphosulfate + ATP → ADP + H + phosphoadenosine 5 phosphosulfate in the cytoplasm. adenylylsulfate kinase (EC 2.7.1.25), no gene assigned.
- cyanide + 3_mercaptopyruvate → H + pyruvate + thiocyanate in the cytoplasm. 3 mercaptopyruvate sulfurtransferase (EC 2.8.1.2), encoded by CQW49_RS20755 [CQW49_20680].
- acetyl_CoA + L_serine ⇌ O acetyl L serine + CoA in the cytoplasm. serine acetyltransferase (EC 2.3.1.30), encoded by CQW49_RS00250 [CQW49_00250] or CQW49_08660 or (CQW49_RS00250 [CQW49_00250] and CQW49_RS10365 [CQW49_10340]).
- 5 H + 3 NADPH + HSO3 ⇌ 3 H2O + H2S + 3 NADP in the cytoplasm. sulfite reductase  NADPH (EC 1.8.1.2), encoded by MCA2059 [CQW49_00335].
- H2O + adenosine 3 5 bisphosphate → AMP + phosphate in the cytoplasm. adenosine 3  2   5  bisphosphate nucleotidase (EC 3.1.3.7, 3.1.3.97), encoded by CQW49_RS04635 [CQW49_04630].